Cardiolipin Biosynthesis CL(20:5(5Z,8Z,11Z,14Z,17Z)/18:2(9Z,12Z)/14:0/18:2(9Z,12Z)) (SMP0243043)

Organism: Homo sapiens
Category: Metabolite Pathway / Metabolic

Summary:
Cardiolipin (CL) is an important component of the inner mitochondrial membrane where it constitutes about 20% of the total lipid composition. It is essential for the optimal function of numerous enzymes that are involved in mitochondrial energy metabolism (Wikipedia). Cardiolipin biosynthesis occurs mainly in the mitochondria, but there also exists an alternative synthesis route for CDP-diacylglycerol that takes place in the endoplasmic reticulum. This second route may supplement this pathway. All membrane-localized enzymes are coloured dark green in the image. First, dihydroxyacetone phosphate (or glycerone phosphate) from glycolysis is used by the cytosolic enzyme glycerol-3-phosphate dehydrogenase [NAD(+)] to synthesize sn-glycerol 3-phosphate. Second, the mitochondrial outer membrane enzyme glycerol-3-phosphate acyltransferase esterifies an acyl-group to the sn-1 position of sn-glycerol 3-phosphate to form 1-acyl-sn-glycerol 3-phosphate (lysophosphatidic acid or LPA). Third, the enzyme 1-acyl-sn-glycerol-3-phosphate acyltransferase converts LPA into phosphatidic acid (PA or 1,2-diacyl-sn-glycerol 3-phosphate) by esterifying an acyl-group to the sn-2 position of the glycerol backbone. PA is then transferred to the inner mitochondrial membrane to continue cardiolipin synthesis. Fourth, magnesium-dependent phosphatidate cytidylyltransferase catalyzes the conversion of PA into CDP-diacylglycerol. Fifth, CDP-diacylglycerol--glycerol-3-phosphate 3-phosphatidyltransferase synthesizes phosphatidylglycerophosphate (PGP). Sixth, phosphatidylglycerophosphatase and protein-tyrosine phosphatase dephosphorylates PGP to form phosphatidylglycerol (PG). Last, cardiolipin synthase catalyzes the synthesis of cardiolipin by transferring a phosphatidyl group from a second CDP-diacylglycerol to PG. It requires a divalent metal cation cofactor.

Proteins:
Glycerol-3-phosphate dehydrogenase [NAD(+)], cytoplasmic (GPD1, P21695); 1-Acyl-sn-glycerol-3-phosphate acyltransferase epsilon (AGPAT5, Q9NUQ2); Phosphatidate cytidylyltransferase 2 (CDS2, O95674); CDP-diacylglycerol--glycerol-3-phosphate 3-phosphatidyltransferase, mitochondrial (PGS1, Q32NB8); Phosphatidylglycerophosphatase and protein-tyrosine phosphatase 1 (PTPMT1, Q8WUK0); Cardiolipin synthase (CRLS1, Q9UJA2); Glycerol-3-phosphate acyltransferase

Genes in the diagram:
GPAM

Metabolites:
CDP-DG(14:0/18:2(9Z,12Z)); Coenzyme A; Cytidine monophosphate; Cytidine triphosphate; Dihydroxyacetone phosphate; Eicosapentaenoyl-CoA; Glycerol 3-phosphate; Hydrogen Ion; Linoleoyl-CoA; LysoPA(20:5(5Z,8Z,11Z,14Z,17Z)/0:0); NAD; NADH; PA(20:5(5Z,8Z,11Z,14Z,17Z)/18:2(9Z,12Z)); PG(16:0/16:0); Phosphate; Pyrophosphate; Water

Reactions among these elements:
1. Dihydroxyacetone phosphate + NADH => Glycerol 3-phosphate + NAD; catalysed by Glycerol-3-phosphate dehydrogenase [NAD(+)], cytoplasmic (GPD1)
2. Eicosapentaenoyl-CoA + Glycerol 3-phosphate => Coenzyme A + LysoPA(20:5(5Z,8Z,11Z,14Z,17Z)/0:0); catalysed by Glycerol-3-phosphate acyltransferase (GPAM)

References:
PMID 16678169, PMID 21173190, PMID 22409430, PMID 18238778, PMID 16460752, PMID 24549054, PMID 7772607, PMID 14702039, PMID 17974005